Biosynthesis of type II polyketide products in Mycoplasma mobile (strain ATCC 43663 / 163K / NCTC 11711)
Subsystem of Path2Models BMID000000141861, a genome-scale metabolic model of Mycoplasma mobile (strain ATCC 43663 / 163K / NCTC 11711). It holds 1 reaction and 1 gene.
The model assigns no subsystems; reactions are grouped by the KEGG pathway of their KEGG reaction, so a group may be only a fragment of its pathway. Arrows are two-way because the pipeline did not curate directions.

reaction | equation | compartment | EC | gene rule | PMID
MNXR55427_i: FMNH2:NAD+ oxidoreductase | 2 H(+) + NADH(2-) + flavin mononucleotide <-> FMNH2 + NAD(+) | intracellular | 1.5.1.-, 1.5.1.29, 1.5.1.39, 1.5.1.41, 1.5.1.42 | MetaCyc_GH6Y_68_MONOMER | -